One subsystem of AGORA2 Escherichia coli DEC13C, a genome-scale metabolic model of Escherichia coli DEC13C, version 2.01: 4 reactions and 6 genes.

- Adenine + 5-Phospho-alpha-D-ribose 1-diphosphate -> AMP + Diphosphate in the cytosol. Adenine Phosphoribosyltransferase (EC 2.4.2.7, 2.4.2.8), encoded by WP_000127356.1 or BC76_RS21625.
- Guanine + 5-Phospho-alpha-D-ribose 1-diphosphate -> GMP + Diphosphate in the cytosol. Guanine Phosphoribosyltransferase (EC 2.4.2.22, 2.4.2.7, 2.4.2.8), encoded by BC76_RS23255 or BC76_RS22575.
- Hypoxanthine + 5-Phospho-alpha-D-ribose 1-diphosphate -> IMP + Diphosphate in the cytosol. Hypoxanthine Phosphoribosyltransferase (Hypoxanthine) (EC 2.4.2.8), encoded by BC76_RS23255.
- 5-Phospho-alpha-D-ribose 1-diphosphate + uracil -> Diphosphate + UMP in the cytosol. uracil phosphoribosyltransferase (EC 2.4.2.9), encoded by (WP_001295473.1 or BC76_RS10285) and unknown gene.

Genes: WP_000127356.1, BC76_RS21625, BC76_RS23255, BC76_RS22575, WP_001295473.1, BC76_RS10285

Subsystem: Nucleotide salvage pathway